A KEGG organism pathway
Organism: Winmispira thermophila DSM 6578 (Prokaryotes > Bacteria > Spirochaetota > Winmispira)
The steps and any description are KEGG's general ones. This genome's genes are matched to them by orthology.

[Reaction sequence 1 (genes listed for only part of it)]
(1) Sulfur-carrier protein => Adenylyl-[sulfur-carrier protein]. Sulfur-carrier protein + ATP <=> Adenylyl-[sulfur-carrier protein] + Diphosphate (R07459, EC 2.7.7.73). Catalysed by sulfur carrier protein ThiS adenylyltransferase: Spith_0133.
(2) Adenylyl-[sulfur-carrier protein] => Thiocarboxy-[sulfur-carrier protein]. [Enzyme]-S-sulfanylcysteine + Adenylyl-[sulfur-carrier protein] + Reduced acceptor <=> AMP + Thiocarboxy-[sulfur-carrier protein] + [Enzyme]-cysteine + Acceptor (R07461, EC 2.8.1.4). Catalysed by tRNA uracil 4-sulfurtransferase: Spith_1639.
(3) New starting compound: L-Tyrosine => Iminoglycine. L-Tyrosine + S-Adenosyl-L-methionine + Reduced acceptor <=> Iminoglycine + 4-Cresol + 5'-Deoxyadenosine + L-Methionine + Acceptor (R10246, EC 4.1.99.19). Catalysed by 2-iminoacetate synthase: Spith_0134, Spith_0486.
(4) 1-Deoxy-D-xylulose 5-phosphate + Iminoglycine + Thiocarboxy-[sulfur-carrier protein] => 2-[(2R,5Z)-2-Carboxy-4-methylthiazol-5(2H)-ylidene]ethyl phosphate. 1-Deoxy-D-xylulose 5-phosphate + Iminoglycine + Thiocarboxy-[sulfur-carrier protein] <=> 2-[(2R,5Z)-2-Carboxy-4-methylthiazol-5(2H)-ylidene]ethyl phosphate + Sulfur-carrier protein + 2 H2O (R10247, EC 2.8.1.10). Catalysed by thiazole synthase: Spith_0135.
(5) 2-[(2R,5Z)-2-Carboxy-4-methylthiazol-5(2H)-ylidene]ethyl phosphate => 2-(2-Carboxy-4-methylthiazol-5-yl)ethyl phosphate. Reaction R09977. No gene is listed for this step.
(6) New starting compound: Aminoimidazole ribotide => 4-Amino-2-methyl-5-(phosphooxymethyl)pyrimidine. Aminoimidazole ribotide + S-Adenosyl-L-methionine <=> 4-Amino-2-methyl-5-(phosphooxymethyl)pyrimidine + 5'-Deoxyadenosine + L-Methionine + Formate + CO (R03472, EC 4.1.99.17). Catalysed by phosphomethylpyrimidine synthase: Spith_0131.
(7) 4-Amino-2-methyl-5-(phosphooxymethyl)pyrimidine => 4-Amino-5-hydroxymethyl-2-methylpyrimidine diphosphate. Reaction R04509. No gene is listed for this step.
(8) 4-Amino-5-hydroxymethyl-2-methylpyrimidine diphosphate + 2-(2-Carboxy-4-methylthiazol-5-yl)ethyl phosphate => Thiamin monophosphate. 4-Amino-5-hydroxymethyl-2-methylpyrimidine diphosphate + 2-(2-Carboxy-4-methylthiazol-5-yl)ethyl phosphate <=> Thiamin monophosphate + Diphosphate + CO2 (R10712, EC 2.5.1.3). Catalysed by thiamine-phosphate pyrophosphorylase: Spith_0132.
(9) Thiamin monophosphate => Thiamin diphosphate. Reaction R00617. No gene is listed for this step.

[Further reactions]
  Thiamin monophosphate => Thiamine. Thiamin monophosphate + H2O <=> Thiamine + Orthophosphate (R02135, EC 3.1.3.1, 3.1.3.100). Catalysed by alkaline phosphatase: Spith_1266; ribosome biogenesis GTPase / thiamine phosphate phosphatase: Spith_0740, Spith_1775.
  Thiamine => Thiamin diphosphate. ATP + Thiamine <=> AMP + Thiamin diphosphate (R00619, EC 2.7.6.2). Catalysed by thiamine pyrophosphokinase: Spith_1098.
  4-Amino-5-hydroxymethyl-2-methylpyrimidine diphosphate + 4-Methyl-5-(2-phosphooxyethyl)thiazole => Thiamin monophosphate. 4-Amino-5-hydroxymethyl-2-methylpyrimidine diphosphate + 4-Methyl-5-(2-phosphooxyethyl)thiazole <=> Diphosphate + Thiamin monophosphate (R03223, EC 2.5.1.3). Catalysed by thiamine-phosphate pyrophosphorylase: Spith_0132.
  Thiamin diphosphate => Thiamin monophosphate. Thiamin diphosphate + H2O <=> Thiamin monophosphate + Orthophosphate (R00615, EC 3.6.1.-). Catalysed by ribosome biogenesis GTPase / thiamine phosphate phosphatase: Spith_0740, Spith_1775.
  Thiamin diphosphate => Thiamin triphosphate. Thiamin diphosphate + ADP <=> Thiamin triphosphate + AMP (R11319, EC 2.7.4.3). Catalysed by adenylate kinase: Spith_0903.
  D-Glyceraldehyde 3-phosphate + Pyruvate => 1-Deoxy-D-xylulose 5-phosphate. Pyruvate + D-Glyceraldehyde 3-phosphate <=> 1-Deoxy-D-xylulose 5-phosphate + CO2 (R05636, EC 2.2.1.7). Catalysed by 1-deoxy-D-xylulose-5-phosphate synthase: Spith_1881.
  [Enzyme]-cysteine + L-Cysteine => [Enzyme]-S-sulfanylcysteine. [Enzyme]-cysteine + L-Cysteine <=> [Enzyme]-S-sulfanylcysteine + L-Alanine (R07460, EC 2.8.1.7). Catalysed by cysteine desulfurase: Spith_1638.

Name of this pathway: Thiamine metabolism - Winmispira thermophila DSM 6578
KEGG pathway stq00730
Class: Metabolism > Metabolism of cofactors and vitamins
